One subsystem of AGORA2 Escherichia coli NC101, a genome-scale metabolic model of Escherichia coli NC101, version 2.01: 7 reactions and 20 genes.

reaction | equation | compartment | EC | gene rule | PMID
GTP:alpha-D-glucose-1-phosphate guanylyltransferase | D-Glucose 1-phosphate + GTP + proton → GDP-glucose + Diphosphate | cytosol | - | ECNC101_RS00360 or WP_000011612.1 or WP_000030761.1 or ECNC101_RS20270 | -
CDP-3,6-dideoxy-D-glucose 2-epimerase | CDP-3,6-dideoxy-D-glucose ⇌ CDP-3,6-dideoxy-D-mannose | cytosol | - | ECNC101_RS07870 or ECNC101_RS00385 | -
ADP:glucose-1-phosphate adenylyltransferase | ADP + D-Glucose 1-phosphate + proton ⇌ ADP alpha-D-glucoside(2-) + hydrogenphosphate | cytosol | - | WP_001090357.1 | -
Glucose-1-Phosphate Thymidylyltransferase | dTTP + D-Glucose 1-phosphate + proton → dTDP-glucose(2-) + Diphosphate | cytosol | 2.7.7.24 | ECNC101_RS09500 or ECNC101_RS17545 or WP_000857505.1 or ECNC101_RS07885 or WP_000676064.1 | -
DTDPglucose 4, 6-Dehydratase | dTDP-glucose(2-) → dTDP-4-dehydro-6-deoxy-alpha-D-glucose(2-) + Water | cytosol | 4.2.1.46 | ECNC101_RS09510 or WP_000699401.1 or ECNC101_RS07880 or WP_001226625.1 | -
ADP:D-ribose-5-phosphate adenylyltransferase | ADP + proton + alpha-D-Ribose 5-phosphate ⇌ ADPribose + hydrogenphosphate | cytosol | - | ECNC101_RS16835 or WP_000859538.1 | -
ATP:D-ribose-5-phosphate 1-phosphotransferase | ATP + alpha-D-Ribose 5-phosphate ⇌ ADP + proton + D-Ribose 1,5-bisphosphate | cytosol | - | ECNC101_RS14865 or WP_000068076.1 | -

Genes: ECNC101_RS00360, WP_000011612.1, WP_000030761.1, ECNC101_RS20270, ECNC101_RS07870, ECNC101_RS00385, WP_001090357.1, ECNC101_RS09500, ECNC101_RS17545, WP_000857505.1, ECNC101_RS07885, WP_000676064.1, ECNC101_RS16835, WP_000859538.1, ECNC101_RS14865, WP_000068076.1, ECNC101_RS09510, WP_000699401.1, ECNC101_RS07880, WP_001226625.1

Subsystem: Nucleotide sugar metabolism